Coenzyme B12 biosynthesis in Acinetobacter baumannii ATCC 17978
Subsystem of Acinetobacter baumannii ATCC 17978 SEED model (ModelSEED/ProjectNotebooks), a genome-scale metabolic model of Acinetobacter baumannii ATCC 17978. It holds 5 reactions and 2 genes.

1. ATP:cobinamide Cobeta-adenosyltransferase (rxn05029), EC 2.5.1.17
   ATP + Cobinamide ⇌ Triphosphate + Adenosyl cobinamide  (cytosol)
   Genes: peg.2975

2. ATP:cob(I)yrinic acid-a,c-diamide Cobeta-adenosyltransferase (rxn03535), EC 2.5.1.17
   ATP + Cob(I)yrinate diamide ⇌ Triphosphate + Adenosyl cobyrinate diamide  (cytosol)
   Genes: peg.2975

3. cob(I)alamin adenosyltransferase (rxn08194), EC 2.5.1.17
   ATP + Cbl ⇌ Calomide + Triphosphate  (cytosol)
   Genes: peg.2975

4. Adenosyl cobinamide kinase (rxn03536), EC 2.7.1.156
   ATP + Adenosyl cobinamide ⇌ ADP + H+ + Adenosyl cobinamide phosphate  (cytosol)
   Genes: peg.1739

5. rxn04413, EC 2.7.1.156
   GTP + Adenosyl cobinamide ⇌ GDP + H+ + Adenosyl cobinamide phosphate  (cytosol)
   Genes: peg.1739